NausubeliERTm6 (maureencarey/paradigm): Fatty Acid Metabolism
Organism: an organism or community that the file does not name
10 reactions and 2 genes.
The model file names no subsystems; reactions are grouped by the subsystem or pathway that their identifiers have in BiGG, VMH, KEGG or MetaCyc, so a group may be only a fragment of its pathway.

1. Fatty acid synthase  n C80   lumped reaction (FAS80_L), EC 2.3.1.85
   Acetyl-CoA + 8 H+ + 3 Malonyl CoA C24H33N7O19P3S + 6 NADPH -> 3 CO2 + 4 CoA + 2 H2O + 6 NADP+ + Octanoate (n-C8:0)  (cytosol)
   Genes: NESG_01771-t26_1-p1

2. Fatty acid synthase  n C100 (FAS100), EC 2.3.1.85
   3 H+ + Malonyl CoA C24H33N7O19P3S + 2 NADPH + Octanoate (n-C8:0) -> CO2 + CoA + Decanoate (n-C10:0) + H2O + 2 NADP+  (cytosol)
   Genes: NESG_01771-t26_1-p1

3. Fatty acid synthase  n C120 (FAS120), EC 2.3.1.85
   Decanoate (n-C10:0) + 3 H+ + Malonyl CoA C24H33N7O19P3S + 2 NADPH -> CO2 + CoA + Dodecanoate (n-C12:0) + H2O + 2 NADP+  (cytosol)
   Genes: NESG_01771-t26_1-p1

4. Fatty acid synthase  n C140 (FAS140), EC 2.3.1.85
   Dodecanoate (n-C12:0) + 3 H+ + Malonyl CoA C24H33N7O19P3S + 2 NADPH -> CO2 + CoA + H2O + 2 NADP+ + Tetradecanoate (n-C14:0)  (cytosol)
   Genes: NESG_01771-t26_1-p1

5. Fatty acid synthase  n C160 (FAS160), EC 2.3.1.85
   3 H+ + Malonyl CoA C24H33N7O19P3S + 2 NADPH + Tetradecanoate (n-C14:0) -> CO2 + CoA + H2O + Hexadecanoate (n-C16:0) + 2 NADP+  (cytosol)
   Genes: NESG_01771-t26_1-p1

6. Fatty acid synthase  n C180 (FAS180), EC 2.3.1.85
   3 H+ + Hexadecanoate (n-C16:0) + Malonyl CoA C24H33N7O19P3S + 2 NADPH -> CO2 + CoA + H2O + 2 NADP+ + Octadecanoate (n-C18:0)  (cytosol)
   Genes: NESG_01771-t26_1-p1

7. Long-Chain-Fatty-Acid Coenzyme A Ligase (HMR_0188)
   ATP + CoA + Dodecanoate (n-C12:0) -> AMP + Dodecanoyl-CoA (n-C12:0CoA) + Diphosphate  (cytosol)

8. Coniferonic acid:CoA ligase (AMP-forming) (CACOAL)
   ATP + Coniferonic acid (18:4(5Z,9Z,12Z,15Z)) + CoA -> AMP + Coniferonyl-coa + H+ + Diphosphate  (cytosol)
   Genes: NESG_01649-t26_1-p1

9. Fatty acid  CoA ligase  tetradecenoate (FACOAL141), EC 6.2.1.3
   ATP + CoA + Tetradecenoate (n-C14:1) -> AMP + Diphosphate + Tetradecenoyl-CoA (n-C14:1CoA)  (cytosol)
   Genes: NESG_01649-t26_1-p1

10. Pinolenic acid:CoA ligase (AMP-forming) (PACOAL)
   ATP + CoA + Pinolenic acid (18:3(5Z,9Z,12Z)) -> AMP + Pinolenyl-coa + Diphosphate  (cytosol)
   Genes: NESG_01649-t26_1-p1